One subsystem of AGORA2 Escherichia coli PA10, a genome-scale metabolic model of Escherichia coli PA10, version 2.01: 20 reactions and 14 genes.

1. Amylomaltase (maltotriose), EC 2.4.1.25
   Maltose + maltotriose => D-glucose + Maltotetraose  (cytosol)
   Genes: ECPA10_RS23845

2. Maltose phosphorylase, EC 2.4.1.8
   Maltose + phosphate <=> beta D-Glucose 1-phosphate + D-glucose  (cytosol)
   Genes: ECPA10_RS10545 and ECPA10_RS10545

3. alpha,alpha-Trehalose:orthophosphate beta-D-glucosyltransferase, EC 2.4.1.64
   phosphate + Trehalose <=> beta D-Glucose 1-phosphate + D-glucose  (cytosol)
   Genes: ECPA10_RS10545 and ECPA10_RS10545

4. Amylomaltase (maltotetraose), EC 2.4.1.25
   Maltose + Maltotetraose => D-glucose + maltopentaose  (cytosol)
   Genes: ECPA10_RS23845

5. Amylomaltase (maltopentaose), EC 2.4.1.25
   Maltose + maltopentaose => D-glucose + Maltohexaose  (cytosol)
   Genes: ECPA10_RS23845

6. Amylomaltase (maltohexaose), EC 2.4.1.25
   Maltose + Maltohexaose => D-glucose + maltoheptaose  (cytosol)
   Genes: ECPA10_RS23845

7. Maltodextrin phosphorylase (maltoheptaose), EC 2.4.1.1
   maltoheptaose + phosphate <=> D-Glucose 1-phosphate + Maltohexaose  (cytosol)
   Genes: ECPA10_RS23850

8. Maltodextrin phosphorylase (maltopentaose), EC 2.4.1.1
   maltopentaose + phosphate <=> D-Glucose 1-phosphate + Maltotetraose  (cytosol)
   Genes: ECPA10_RS23850

9. Maltodextrin phosphorylase (maltohexaose), EC 2.4.1.1
   Maltohexaose + phosphate <=> D-Glucose 1-phosphate + maltopentaose  (cytosol)
   Genes: ECPA10_RS23850

10. 1,4-beta-D-Glucan glucohydrolase, reversible, EC 3.2.1.21
   cellobiose + H2O <=> 2 beta D-glucose  (cytosol)
   Genes: ECPA10_RS16660

11. glycogen synthase (ADPGlc), EC 2.4.1.21
   ADP alpha-D-glucoside(2-) => ADP + Glycogen + H+  (cytosol)
   Genes: ECPA10_RS23925

12. glycogen phosphorylase
   Glycogen + phosphate => D-Glucose 1-phosphate  (cytosol)
   Genes: ECPA10_RS23850 or ECPA10_RS23920

13. Alpha-Glucosidase, EC 3.2.1.20
   H2O + Maltose => 2 D-glucose  (cytosol)
   Genes: ECPA10_RS03045

14. maltose-6-phosphate hydrolase, EC 3.2.1.122
   H2O + Maltose 6-phosphate => D-Glucose 6-phosphate + D-glucose  (cytosol)
   Genes: ECPA10_RS25785

15. alpha,alpha-trehalose-phosphate synthase (UDP-forming), EC 2.4.1.15
   D-Glucose 6-phosphate + UDPglucose => H+ + alpha,alpha-Trehalose 6-phosphate + UDP  (cytosol)
   Genes: ECPA10_RS14080

16. trehalose-6-phosphate hydrolase, EC 3.2.1.93
   H2O + alpha,alpha-Trehalose 6-phosphate => D-Glucose 6-phosphate + D-glucose  (cytosol)
   Genes: ECPA10_RS28825

17. trehalose-phosphatase, EC 3.1.3.12
   H2O + alpha,alpha-Trehalose 6-phosphate => phosphate + Trehalose  (cytosol)
   Genes: ECPA10_RS14085

18. Alpha, Alpha-Trehalase, EC 3.2.1.28
   H2O + Trehalose => 2 D-glucose  (cytosol)
   Genes: ECPA10_RS24595

19. maltose O-acetyltransferase, EC 2.3.1.79
   Acetyl-CoA + Maltose <=> Acetyl-maltose + CoA  (cytosol)
   Genes: ECPA10_RS03355

20. UDPglucose Pyrophosphohydrolase, EC 3.6.1.45, 3.6.1.8, 3.6.1.9
   H2O + UDPglucose => D-Glucose 1-phosphate + 2 H+ + UMP  (cytosol)
   Genes: ECPA10_RS03465

Genes: ECPA10_RS23845, ECPA10_RS16660, ECPA10_RS23850, ECPA10_RS23920, ECPA10_RS23925, ECPA10_RS03045, ECPA10_RS25785, ECPA10_RS03355, ECPA10_RS10545, ECPA10_RS28825, ECPA10_RS14085, ECPA10_RS14080, ECPA10_RS24595, ECPA10_RS03465

Subsystem: Starch and sucrose metabolism